One subsystem of AGORA2 Escherichia coli 09BKT078844, a genome-scale metabolic model of Escherichia coli 09BKT078844, version 2.01: 6 reactions and 5 genes.

1. UDP-apiose:apigenin 7-O-beta-D-glucoside 2-O-beta-D-apiofuranosyltransferase
   Apigenin 7-O-beta-D-glucoside + UDP-apiose <-> Apigenin 7-O-[beta-D-apiosyl-(1->2)-beta-D-glucoside] + proton + UDP  (cytosol)
   Genes: BC27_RS21995

2. ATP:L-arabinose 1-phosphotransferase
   L-arabinose + ATP <-> ADP + beta-L-Arabinose 1-phosphate  (cytosol)
   Genes: WP_000144081.1 or BC27_RS02530

3. a-galactosidase (melibiose), EC 3.2.1.22
   Water + Melibiose -> D-Galactose + D-glucose  (cytosol)
   Genes: BC27_RS01350

4. a-galactosidase (stachyose), EC 3.2.1.22
   Water + Stachyose <-> D-Galactose + Raffinose  (cytosol)
   Genes: BC27_RS01350

5. Raffinose galactohydrolase, EC 3.2.1.22
   Water + Raffinose -> D-Galactose + Sucrose  (cytosol)
   Genes: BC27_RS01350

6. Vicianin hydrolase
   Benzaldehyde cyanohydrin + Vicianose <-> Water + (R)-Vicianin  (cytosol)
   Genes: BC27_RS03560

Subsystem: Plant polysaccharide degradation